Acyl-CoA hydrolysis in Homo sapiens
Subsystem of ecModel_batch (SysBioChalmers/EnzymeConstrained_humanModels), a genome-scale metabolic model of Homo sapiens. It holds 242 reactions and 5 genes.

- H2O + propanoyl-CoA => pmet_HMR_0154 in the cytosol. (arm), encoded by ACOT7 or ACOT2 or ACOT9 or ACOT1.
- 8.4175e-07 prot_O00154 [extracellular] + pmet_HMR_0154 [cytosol] => CoA [cytosol] + H+ [cytosol] + propanoate [cytosol]. (No1), encoded by ACOT7.
- 8.4175e-07 prot_P49753 [extracellular] + pmet_HMR_0154 [cytosol] => CoA [cytosol] + H+ [cytosol] + propanoate [cytosol]. (No2), encoded by ACOT2.
- pmet_HMR_0154 [cytosol] + 1.5964e-07 prot_Q9Y305 [extracellular] => CoA [cytosol] + H+ [cytosol] + propanoate [cytosol]. (No3), encoded by ACOT9.
- 8.4175e-07 prot_Q86TX2 [extracellular] + pmet_HMR_0154 [cytosol] => CoA [cytosol] + H+ [cytosol] + propanoate [cytosol]. (No4), encoded by ACOT1.
- H2O + lauroyl-CoA => pmet_HMR_0189 in the cytosol. (arm), encoded by ACOT7 or ACOT2 or ACOT1.
- 2.7421e-05 prot_O00154 [extracellular] + pmet_HMR_0189 [cytosol] => CoA [cytosol] + H+ [cytosol] + lauric acid [cytosol]. (No1), encoded by ACOT7.
- 2.7421e-05 prot_P49753 [extracellular] + pmet_HMR_0189 [cytosol] => CoA [cytosol] + H+ [cytosol] + lauric acid [cytosol]. (No2), encoded by ACOT2.
- 2.7421e-05 prot_Q86TX2 [extracellular] + pmet_HMR_0189 [cytosol] => CoA [cytosol] + H+ [cytosol] + lauric acid [cytosol]. (No3), encoded by ACOT1.
- H2O + tridecanoyl-CoA => pmet_HMR_0193 in the cytosol. (arm), encoded by ACOT7 or ACOT2 or ACOT1.
- 8.4175e-07 prot_O00154 [extracellular] + pmet_HMR_0193 [cytosol] => CoA [cytosol] + H+ [cytosol] + tridecylic acid [cytosol]. (No1), encoded by ACOT7.
- 8.4175e-07 prot_P49753 [extracellular] + pmet_HMR_0193 [cytosol] => CoA [cytosol] + H+ [cytosol] + tridecylic acid [cytosol]. (No2), encoded by ACOT2.
- 8.4175e-07 prot_Q86TX2 [extracellular] + pmet_HMR_0193 [cytosol] => CoA [cytosol] + H+ [cytosol] + tridecylic acid [cytosol]. (No3), encoded by ACOT1.
- H2O + myristoyl-CoA => pmet_HMR_0197 in the cytosol. (arm), encoded by ACOT7 or ACOT2 or ACOT1.
- 8.4175e-07 prot_O00154 [extracellular] + pmet_HMR_0197 [cytosol] => CoA [cytosol] + H+ [cytosol] + myristic acid [cytosol]. (No1), encoded by ACOT7.
- 8.4175e-07 prot_P49753 [extracellular] + pmet_HMR_0197 [cytosol] => CoA [cytosol] + H+ [cytosol] + myristic acid [cytosol]. (No2), encoded by ACOT2.
- 8.4175e-07 prot_Q86TX2 [extracellular] + pmet_HMR_0197 [cytosol] => CoA [cytosol] + H+ [cytosol] + myristic acid [cytosol]. (No3), encoded by ACOT1.
- (9E)-tetradecenoyl-CoA + H2O => pmet_HMR_0201 in the cytosol. (arm), encoded by ACOT7 or ACOT2 or ACOT1.
- 8.4175e-07 prot_O00154 [extracellular] + pmet_HMR_0201 [cytosol] => (9E)-tetradecenoic acid [cytosol] + CoA [cytosol] + H+ [cytosol]. (No1), encoded by ACOT7.
- 8.4175e-07 prot_P49753 [extracellular] + pmet_HMR_0201 [cytosol] => (9E)-tetradecenoic acid [cytosol] + CoA [cytosol] + H+ [cytosol]. (No2), encoded by ACOT2.
- 8.4175e-07 prot_Q86TX2 [extracellular] + pmet_HMR_0201 [cytosol] => (9E)-tetradecenoic acid [cytosol] + CoA [cytosol] + H+ [cytosol]. (No3), encoded by ACOT1.
- (7Z)-tetradecenoyl-CoA + H2O => pmet_HMR_0206 in the cytosol. (arm), encoded by ACOT7 or ACOT2 or ACOT1.
- 8.4175e-07 prot_O00154 [extracellular] + pmet_HMR_0206 [cytosol] => (7Z)-tetradecenoic acid [cytosol] + CoA [cytosol] + H+ [cytosol]. (No1), encoded by ACOT7.
- 8.4175e-07 prot_P49753 [extracellular] + pmet_HMR_0206 [cytosol] => (7Z)-tetradecenoic acid [cytosol] + CoA [cytosol] + H+ [cytosol]. (No2), encoded by ACOT2.
- 8.4175e-07 prot_Q86TX2 [extracellular] + pmet_HMR_0206 [cytosol] => (7Z)-tetradecenoic acid [cytosol] + CoA [cytosol] + H+ [cytosol]. (No3), encoded by ACOT1.
- 5-tetradecenoyl-CoA + H2O => pmet_HMR_0210 in the cytosol. (arm), encoded by ACOT7 or ACOT2 or ACOT1.
- 8.4175e-07 prot_O00154 [extracellular] + pmet_HMR_0210 [cytosol] => CoA [cytosol] + H+ [cytosol] + physeteric acid [cytosol]. (No1), encoded by ACOT7.
- 8.4175e-07 prot_P49753 [extracellular] + pmet_HMR_0210 [cytosol] => CoA [cytosol] + H+ [cytosol] + physeteric acid [cytosol]. (No2), encoded by ACOT2.
- 8.4175e-07 prot_Q86TX2 [extracellular] + pmet_HMR_0210 [cytosol] => CoA [cytosol] + H+ [cytosol] + physeteric acid [cytosol]. (No3), encoded by ACOT1.
- H2O + pentadecanoyl-CoA => pmet_HMR_0214 in the cytosol. (arm), encoded by ACOT7 or ACOT2 or ACOT1.
- 8.4175e-07 prot_O00154 [extracellular] + pmet_HMR_0214 [cytosol] => CoA [cytosol] + H+ [cytosol] + pentadecylic acid [cytosol]. (No1), encoded by ACOT7.
- 8.4175e-07 prot_P49753 [extracellular] + pmet_HMR_0214 [cytosol] => CoA [cytosol] + H+ [cytosol] + pentadecylic acid [cytosol]. (No2), encoded by ACOT2.
- 8.4175e-07 prot_Q86TX2 [extracellular] + pmet_HMR_0214 [cytosol] => CoA [cytosol] + H+ [cytosol] + pentadecylic acid [cytosol]. (No3), encoded by ACOT1.
- H2O + palmitoyl-CoA => pmet_HMR_0223 in the cytosol. (arm), encoded by ACOT7 or ACOT2 or ACOT1.
- 0.0075075 prot_O00154 [extracellular] + pmet_HMR_0223 [cytosol] => CoA [cytosol] + H+ [cytosol] + palmitate [cytosol]. (No1), encoded by ACOT7.
- 0.0075075 prot_P49753 [extracellular] + pmet_HMR_0223 [cytosol] => CoA [cytosol] + H+ [cytosol] + palmitate [cytosol]. (No2), encoded by ACOT2.
- 0.0075075 prot_Q86TX2 [extracellular] + pmet_HMR_0223 [cytosol] => CoA [cytosol] + H+ [cytosol] + palmitate [cytosol]. (No3), encoded by ACOT1.
- H2O + palmitoleoyl-CoA => pmet_HMR_0230 in the cytosol. (arm), encoded by ACOT7 or ACOT2 or ACOT1.
- 8.4175e-07 prot_O00154 [extracellular] + pmet_HMR_0230 [cytosol] => CoA [cytosol] + H+ [cytosol] + palmitolate [cytosol]. (No1), encoded by ACOT7.
- 8.4175e-07 prot_P49753 [extracellular] + pmet_HMR_0230 [cytosol] => CoA [cytosol] + H+ [cytosol] + palmitolate [cytosol]. (No2), encoded by ACOT2.
- 8.4175e-07 prot_Q86TX2 [extracellular] + pmet_HMR_0230 [cytosol] => CoA [cytosol] + H+ [cytosol] + palmitolate [cytosol]. (No3), encoded by ACOT1.
- 7-hexadecenoyl-CoA + H2O => pmet_HMR_0234 in the cytosol. (arm), encoded by ACOT7 or ACOT2 or ACOT1.
- 8.4175e-07 prot_O00154 [extracellular] + pmet_HMR_0234 [cytosol] => 7-palmitoleic acid [cytosol] + CoA [cytosol] + H+ [cytosol]. (No1), encoded by ACOT7.
- 8.4175e-07 prot_P49753 [extracellular] + pmet_HMR_0234 [cytosol] => 7-palmitoleic acid [cytosol] + CoA [cytosol] + H+ [cytosol]. (No2), encoded by ACOT2.
- 8.4175e-07 prot_Q86TX2 [extracellular] + pmet_HMR_0234 [cytosol] => 7-palmitoleic acid [cytosol] + CoA [cytosol] + H+ [cytosol]. (No3), encoded by ACOT1.
- H2O + heptadecanoyl-CoA => pmet_HMR_0238 in the cytosol. (arm), encoded by ACOT7 or ACOT2 or ACOT1.
- 8.4175e-07 prot_O00154 [extracellular] + pmet_HMR_0238 [cytosol] => CoA [cytosol] + H+ [cytosol] + margaric acid [cytosol]. (No1), encoded by ACOT7.
- 8.4175e-07 prot_P49753 [extracellular] + pmet_HMR_0238 [cytosol] => CoA [cytosol] + H+ [cytosol] + margaric acid [cytosol]. (No2), encoded by ACOT2.
- 8.4175e-07 prot_Q86TX2 [extracellular] + pmet_HMR_0238 [cytosol] => CoA [cytosol] + H+ [cytosol] + margaric acid [cytosol]. (No3), encoded by ACOT1.
- (10Z)-heptadecenoyl-CoA + H2O => pmet_HMR_0242 in the cytosol. (arm), encoded by ACOT7 or ACOT2 or ACOT1.
- 8.4175e-07 prot_O00154 [extracellular] + pmet_HMR_0242 [cytosol] => (10Z)-heptadecenoic acid [cytosol] + CoA [cytosol] + H+ [cytosol]. (No1), encoded by ACOT7.
- 8.4175e-07 prot_P49753 [extracellular] + pmet_HMR_0242 [cytosol] => (10Z)-heptadecenoic acid [cytosol] + CoA [cytosol] + H+ [cytosol]. (No2), encoded by ACOT2.
- 8.4175e-07 prot_Q86TX2 [extracellular] + pmet_HMR_0242 [cytosol] => (10Z)-heptadecenoic acid [cytosol] + CoA [cytosol] + H+ [cytosol]. (No3), encoded by ACOT1.
- 9-heptadecenoyl-CoA + H2O => pmet_HMR_0246 in the cytosol. (arm), encoded by ACOT7 or ACOT2 or ACOT1.
- 8.4175e-07 prot_O00154 [extracellular] + pmet_HMR_0246 [cytosol] => 9-heptadecylenic acid [cytosol] + CoA [cytosol] + H+ [cytosol]. (No1), encoded by ACOT7.
- 8.4175e-07 prot_P49753 [extracellular] + pmet_HMR_0246 [cytosol] => 9-heptadecylenic acid [cytosol] + CoA [cytosol] + H+ [cytosol]. (No2), encoded by ACOT2.
- 8.4175e-07 prot_Q86TX2 [extracellular] + pmet_HMR_0246 [cytosol] => 9-heptadecylenic acid [cytosol] + CoA [cytosol] + H+ [cytosol]. (No3), encoded by ACOT1.
- H2O + stearoyl-CoA => pmet_HMR_0250 in the cytosol. (arm), encoded by ACOT7 or ACOT2 or ACOT1.
- 0.01462 prot_O00154 [extracellular] + pmet_HMR_0250 [cytosol] => CoA [cytosol] + H+ [cytosol] + stearate [cytosol]. (No1), encoded by ACOT7.
- 0.01462 prot_P49753 [extracellular] + pmet_HMR_0250 [cytosol] => CoA [cytosol] + H+ [cytosol] + stearate [cytosol]. (No2), encoded by ACOT2.
- 0.01462 prot_Q86TX2 [extracellular] + pmet_HMR_0250 [cytosol] => CoA [cytosol] + H+ [cytosol] + stearate [cytosol]. (No3), encoded by ACOT1.
- (13Z)-octadecenoyl-CoA + H2O => pmet_HMR_0256 in the cytosol. (arm), encoded by ACOT7 or ACOT2 or ACOT1.
- 8.4175e-07 prot_O00154 [extracellular] + pmet_HMR_0256 [cytosol] => (13Z)-octadecenoic acid [cytosol] + CoA [cytosol] + H+ [cytosol]. (No1), encoded by ACOT7.
- 8.4175e-07 prot_P49753 [extracellular] + pmet_HMR_0256 [cytosol] => (13Z)-octadecenoic acid [cytosol] + CoA [cytosol] + H+ [cytosol]. (No2), encoded by ACOT2.
- 8.4175e-07 prot_Q86TX2 [extracellular] + pmet_HMR_0256 [cytosol] => (13Z)-octadecenoic acid [cytosol] + CoA [cytosol] + H+ [cytosol]. (No3), encoded by ACOT1.
- cis-vaccenoyl-CoA + H2O => pmet_HMR_0260 in the cytosol. (arm), encoded by ACOT7 or ACOT2 or ACOT1.
- 8.4175e-07 prot_O00154 [extracellular] + pmet_HMR_0260 [cytosol] => cis-vaccenic acid [cytosol] + CoA [cytosol] + H+ [cytosol]. (No1), encoded by ACOT7.
- 8.4175e-07 prot_P49753 [extracellular] + pmet_HMR_0260 [cytosol] => cis-vaccenic acid [cytosol] + CoA [cytosol] + H+ [cytosol]. (No2), encoded by ACOT2.
- 8.4175e-07 prot_Q86TX2 [extracellular] + pmet_HMR_0260 [cytosol] => cis-vaccenic acid [cytosol] + CoA [cytosol] + H+ [cytosol]. (No3), encoded by ACOT1.
- H2O + oleoyl-CoA => pmet_HMR_0264 in the cytosol. (arm), encoded by ACOT7 or ACOT2 or ACOT1.
- 8.4175e-07 prot_O00154 [extracellular] + pmet_HMR_0264 [cytosol] => CoA [cytosol] + H+ [cytosol] + oleate [cytosol]. (No1), encoded by ACOT7.
- 8.4175e-07 prot_P49753 [extracellular] + pmet_HMR_0264 [cytosol] => CoA [cytosol] + H+ [cytosol] + oleate [cytosol]. (No2), encoded by ACOT2.
- 8.4175e-07 prot_Q86TX2 [extracellular] + pmet_HMR_0264 [cytosol] => CoA [cytosol] + H+ [cytosol] + oleate [cytosol]. (No3), encoded by ACOT1.
- (9E)-octadecenoyl-CoA + H2O => pmet_HMR_0268 in the cytosol. (arm), encoded by ACOT7 or ACOT2 or ACOT1.
- 8.4175e-07 prot_O00154 [extracellular] + pmet_HMR_0268 [cytosol] => CoA [cytosol] + elaidate [cytosol] + H+ [cytosol]. (No1), encoded by ACOT7.
- 8.4175e-07 prot_P49753 [extracellular] + pmet_HMR_0268 [cytosol] => CoA [cytosol] + elaidate [cytosol] + H+ [cytosol]. (No2), encoded by ACOT2.
- 8.4175e-07 prot_Q86TX2 [extracellular] + pmet_HMR_0268 [cytosol] => CoA [cytosol] + elaidate [cytosol] + H+ [cytosol]. (No3), encoded by ACOT1.
- (7Z)-octadecenoyl-CoA + H2O => pmet_HMR_0272 in the cytosol. (arm), encoded by ACOT7 or ACOT2 or ACOT1.
- 8.4175e-07 prot_O00154 [extracellular] + pmet_HMR_0272 [cytosol] => (7Z)-octadecenoic acid [cytosol] + CoA [cytosol] + H+ [cytosol]. (No1), encoded by ACOT7.
- 8.4175e-07 prot_P49753 [extracellular] + pmet_HMR_0272 [cytosol] => (7Z)-octadecenoic acid [cytosol] + CoA [cytosol] + H+ [cytosol]. (No2), encoded by ACOT2.
- 8.4175e-07 prot_Q86TX2 [extracellular] + pmet_HMR_0272 [cytosol] => (7Z)-octadecenoic acid [cytosol] + CoA [cytosol] + H+ [cytosol]. (No3), encoded by ACOT1.
- (6Z,9Z)-octadecadienoyl-CoA + H2O => pmet_HMR_0276 in the cytosol. (arm), encoded by ACOT7 or ACOT2 or ACOT1.
- 8.4175e-07 prot_O00154 [extracellular] + pmet_HMR_0276 [cytosol] => (6Z,9Z)-octadecadienoic acid [cytosol] + CoA [cytosol] + H+ [cytosol]. (No1), encoded by ACOT7.
- 8.4175e-07 prot_P49753 [extracellular] + pmet_HMR_0276 [cytosol] => (6Z,9Z)-octadecadienoic acid [cytosol] + CoA [cytosol] + H+ [cytosol]. (No2), encoded by ACOT2.
- 8.4175e-07 prot_Q86TX2 [extracellular] + pmet_HMR_0276 [cytosol] => (6Z,9Z)-octadecadienoic acid [cytosol] + CoA [cytosol] + H+ [cytosol]. (No3), encoded by ACOT1.
- H2O + nonadecanoyl-CoA => pmet_HMR_0280 in the cytosol. (arm), encoded by ACOT7 or ACOT2 or ACOT1.
- 8.4175e-07 prot_O00154 [extracellular] + pmet_HMR_0280 [cytosol] => CoA [cytosol] + H+ [cytosol] + nonadecylic acid [cytosol]. (No1), encoded by ACOT7.
- 8.4175e-07 prot_P49753 [extracellular] + pmet_HMR_0280 [cytosol] => CoA [cytosol] + H+ [cytosol] + nonadecylic acid [cytosol]. (No2), encoded by ACOT2.
- 8.4175e-07 prot_Q86TX2 [extracellular] + pmet_HMR_0280 [cytosol] => CoA [cytosol] + H+ [cytosol] + nonadecylic acid [cytosol]. (No3), encoded by ACOT1.
- eicosanoyl-CoA + H2O => pmet_HMR_0284 in the cytosol. (arm), encoded by ACOT7 or ACOT2 or ACOT1.
- 8.4175e-07 prot_O00154 [extracellular] + pmet_HMR_0284 [cytosol] => CoA [cytosol] + eicosanoate [cytosol] + H+ [cytosol]. (No1), encoded by ACOT7.
- 8.4175e-07 prot_P49753 [extracellular] + pmet_HMR_0284 [cytosol] => CoA [cytosol] + eicosanoate [cytosol] + H+ [cytosol]. (No2), encoded by ACOT2.
- 8.4175e-07 prot_Q86TX2 [extracellular] + pmet_HMR_0284 [cytosol] => CoA [cytosol] + eicosanoate [cytosol] + H+ [cytosol]. (No3), encoded by ACOT1.
- (13Z)-eicosenoyl-CoA + H2O => pmet_HMR_0290 in the cytosol. (arm), encoded by ACOT7 or ACOT2 or ACOT1.
- 8.4175e-07 prot_O00154 [extracellular] + pmet_HMR_0290 [cytosol] => (13Z)-eicosenoic acid [cytosol] + CoA [cytosol] + H+ [cytosol]. (No1), encoded by ACOT7.
- 8.4175e-07 prot_P49753 [extracellular] + pmet_HMR_0290 [cytosol] => (13Z)-eicosenoic acid [cytosol] + CoA [cytosol] + H+ [cytosol]. (No2), encoded by ACOT2.
- 8.4175e-07 prot_Q86TX2 [extracellular] + pmet_HMR_0290 [cytosol] => (13Z)-eicosenoic acid [cytosol] + CoA [cytosol] + H+ [cytosol]. (No3), encoded by ACOT1.
- (11Z)-eicosenoyl-CoA + H2O => pmet_HMR_0294 in the cytosol. (arm), encoded by ACOT7 or ACOT2 or ACOT1.
- 8.4175e-07 prot_O00154 [extracellular] + pmet_HMR_0294 [cytosol] => cis-gondoic acid [cytosol] + CoA [cytosol] + H+ [cytosol]. (No1), encoded by ACOT7.
- 8.4175e-07 prot_P49753 [extracellular] + pmet_HMR_0294 [cytosol] => cis-gondoic acid [cytosol] + CoA [cytosol] + H+ [cytosol]. (No2), encoded by ACOT2.
- 8.4175e-07 prot_Q86TX2 [extracellular] + pmet_HMR_0294 [cytosol] => cis-gondoic acid [cytosol] + CoA [cytosol] + H+ [cytosol]. (No3), encoded by ACOT1.
- 9-eicosenoyl-CoA + H2O => pmet_HMR_0298 in the cytosol. (arm), encoded by ACOT7 or ACOT2 or ACOT1.
- 8.4175e-07 prot_O00154 [extracellular] + pmet_HMR_0298 [cytosol] => 9-eicosenoic acid [cytosol] + CoA [cytosol] + H+ [cytosol]. (No1), encoded by ACOT7.
- 8.4175e-07 prot_P49753 [extracellular] + pmet_HMR_0298 [cytosol] => 9-eicosenoic acid [cytosol] + CoA [cytosol] + H+ [cytosol]. (No2), encoded by ACOT2.
- 8.4175e-07 prot_Q86TX2 [extracellular] + pmet_HMR_0298 [cytosol] => 9-eicosenoic acid [cytosol] + CoA [cytosol] + H+ [cytosol]. (No3), encoded by ACOT1.
- (8Z,11Z)-eicosadienoyl-CoA + H2O => pmet_HMR_0302 in the cytosol. (arm), encoded by ACOT7 or ACOT2 or ACOT1.
- 8.4175e-07 prot_O00154 [extracellular] + pmet_HMR_0302 [cytosol] => 8,11-eicosadienoic acid [cytosol] + CoA [cytosol] + H+ [cytosol]. (No1), encoded by ACOT7.
- 8.4175e-07 prot_P49753 [extracellular] + pmet_HMR_0302 [cytosol] => 8,11-eicosadienoic acid [cytosol] + CoA [cytosol] + H+ [cytosol]. (No2), encoded by ACOT2.
- 8.4175e-07 prot_Q86TX2 [extracellular] + pmet_HMR_0302 [cytosol] => 8,11-eicosadienoic acid [cytosol] + CoA [cytosol] + H+ [cytosol]. (No3), encoded by ACOT1.
- (5Z,8Z,11Z)-eicosatrienoyl-CoA + H2O => pmet_HMR_0306 in the cytosol. (arm), encoded by ACOT7 or ACOT2 or ACOT1.
- 8.4175e-07 prot_O00154 [extracellular] + pmet_HMR_0306 [cytosol] => CoA [cytosol] + H+ [cytosol] + mead acid [cytosol]. (No1), encoded by ACOT7.
- 8.4175e-07 prot_P49753 [extracellular] + pmet_HMR_0306 [cytosol] => CoA [cytosol] + H+ [cytosol] + mead acid [cytosol]. (No2), encoded by ACOT2.
- 8.4175e-07 prot_Q86TX2 [extracellular] + pmet_HMR_0306 [cytosol] => CoA [cytosol] + H+ [cytosol] + mead acid [cytosol]. (No3), encoded by ACOT1.
- H2O + heneicosanoyl-CoA => pmet_HMR_0310 in the cytosol. (arm), encoded by ACOT7 or ACOT2 or ACOT1.
- 8.4175e-07 prot_O00154 [extracellular] + pmet_HMR_0310 [cytosol] => CoA [cytosol] + H+ [cytosol] + henicosanoic acid [cytosol]. (No1), encoded by ACOT7.
- 8.4175e-07 prot_P49753 [extracellular] + pmet_HMR_0310 [cytosol] => CoA [cytosol] + H+ [cytosol] + henicosanoic acid [cytosol]. (No2), encoded by ACOT2.
- 8.4175e-07 prot_Q86TX2 [extracellular] + pmet_HMR_0310 [cytosol] => CoA [cytosol] + H+ [cytosol] + henicosanoic acid [cytosol]. (No3), encoded by ACOT1.
- docosanoyl-CoA + H2O => pmet_HMR_0314 in the cytosol. (arm), encoded by ACOT7 or ACOT2 or ACOT1.
- 8.4175e-07 prot_O00154 [extracellular] + pmet_HMR_0314 [cytosol] => behenic acid [cytosol] + CoA [cytosol] + H+ [cytosol]. (No1), encoded by ACOT7.
- 8.4175e-07 prot_P49753 [extracellular] + pmet_HMR_0314 [cytosol] => behenic acid [cytosol] + CoA [cytosol] + H+ [cytosol]. (No2), encoded by ACOT2.
- 8.4175e-07 prot_Q86TX2 [extracellular] + pmet_HMR_0314 [cytosol] => behenic acid [cytosol] + CoA [cytosol] + H+ [cytosol]. (No3), encoded by ACOT1.
- (13Z)-docosenoyl-CoA + H2O => pmet_HMR_0320 in the cytosol. (arm), encoded by ACOT7 or ACOT2 or ACOT1.
- 8.4175e-07 prot_O00154 [extracellular] + pmet_HMR_0320 [cytosol] => cis-erucic acid [cytosol] + CoA [cytosol] + H+ [cytosol]. (No1), encoded by ACOT7.
- 8.4175e-07 prot_P49753 [extracellular] + pmet_HMR_0320 [cytosol] => cis-erucic acid [cytosol] + CoA [cytosol] + H+ [cytosol]. (No2), encoded by ACOT2.
- 8.4175e-07 prot_Q86TX2 [extracellular] + pmet_HMR_0320 [cytosol] => cis-erucic acid [cytosol] + CoA [cytosol] + H+ [cytosol]. (No3), encoded by ACOT1.
- (11Z)-docosenoyl-CoA + H2O => pmet_HMR_0324 in the cytosol. (arm), encoded by ACOT7 or ACOT2 or ACOT1.
- 8.4175e-07 prot_O00154 [extracellular] + pmet_HMR_0324 [cytosol] => cis-cetoleic acid [cytosol] + CoA [cytosol] + H+ [cytosol]. (No1), encoded by ACOT7.
- 8.4175e-07 prot_P49753 [extracellular] + pmet_HMR_0324 [cytosol] => cis-cetoleic acid [cytosol] + CoA [cytosol] + H+ [cytosol]. (No2), encoded by ACOT2.
- 8.4175e-07 prot_Q86TX2 [extracellular] + pmet_HMR_0324 [cytosol] => cis-cetoleic acid [cytosol] + CoA [cytosol] + H+ [cytosol]. (No3), encoded by ACOT1.
- H2O + tricosanoyl-CoA => pmet_HMR_0328 in the cytosol. (arm), encoded by ACOT7 or ACOT2 or ACOT1.
- 8.4175e-07 prot_O00154 [extracellular] + pmet_HMR_0328 [cytosol] => CoA [cytosol] + H+ [cytosol] + tricosanoic acid [cytosol]. (No1), encoded by ACOT7.
- 8.4175e-07 prot_P49753 [extracellular] + pmet_HMR_0328 [cytosol] => CoA [cytosol] + H+ [cytosol] + tricosanoic acid [cytosol]. (No2), encoded by ACOT2.
- 8.4175e-07 prot_Q86TX2 [extracellular] + pmet_HMR_0328 [cytosol] => CoA [cytosol] + H+ [cytosol] + tricosanoic acid [cytosol]. (No3), encoded by ACOT1.
- H2O + tetracosanoyl-CoA => pmet_HMR_0332 in the cytosol. (arm), encoded by ACOT7 or ACOT2 or ACOT1.
- 8.4175e-07 prot_O00154 [extracellular] + pmet_HMR_0332 [cytosol] => CoA [cytosol] + H+ [cytosol] + lignocerate [cytosol]. (No1), encoded by ACOT7.
- 8.4175e-07 prot_P49753 [extracellular] + pmet_HMR_0332 [cytosol] => CoA [cytosol] + H+ [cytosol] + lignocerate [cytosol]. (No2), encoded by ACOT2.
- 8.4175e-07 prot_Q86TX2 [extracellular] + pmet_HMR_0332 [cytosol] => CoA [cytosol] + H+ [cytosol] + lignocerate [cytosol]. (No3), encoded by ACOT1.
- (15Z)-tetracosenoyl-CoA + H2O => pmet_HMR_0338 in the cytosol. (arm), encoded by ACOT7 or ACOT2 or ACOT1.
- 8.4175e-07 prot_O00154 [extracellular] + pmet_HMR_0338 [cytosol] => CoA [cytosol] + H+ [cytosol] + nervonic acid [cytosol]. (No1), encoded by ACOT7.
- 8.4175e-07 prot_P49753 [extracellular] + pmet_HMR_0338 [cytosol] => CoA [cytosol] + H+ [cytosol] + nervonic acid [cytosol]. (No2), encoded by ACOT2.
- 8.4175e-07 prot_Q86TX2 [extracellular] + pmet_HMR_0338 [cytosol] => CoA [cytosol] + H+ [cytosol] + nervonic acid [cytosol]. (No3), encoded by ACOT1.
- H2O + hexacosanoyl-CoA => pmet_HMR_0342 in the cytosol. (arm), encoded by ACOT7 or ACOT2 or ACOT1.
- 8.4175e-07 prot_O00154 [extracellular] + pmet_HMR_0342 [cytosol] => cerotic acid [cytosol] + CoA [cytosol] + H+ [cytosol]. (No1), encoded by ACOT7.
- 8.4175e-07 prot_P49753 [extracellular] + pmet_HMR_0342 [cytosol] => cerotic acid [cytosol] + CoA [cytosol] + H+ [cytosol]. (No2), encoded by ACOT2.
- 8.4175e-07 prot_Q86TX2 [extracellular] + pmet_HMR_0342 [cytosol] => cerotic acid [cytosol] + CoA [cytosol] + H+ [cytosol]. (No3), encoded by ACOT1.
- H2O + hexacosenoyl-CoA => pmet_HMR_0346 in the cytosol. (arm), encoded by ACOT7 or ACOT2 or ACOT1.
- 8.4175e-07 prot_O00154 [extracellular] + pmet_HMR_0346 [cytosol] => CoA [cytosol] + H+ [cytosol] + ximenic acid [cytosol]. (No1), encoded by ACOT7.
- 8.4175e-07 prot_P49753 [extracellular] + pmet_HMR_0346 [cytosol] => CoA [cytosol] + H+ [cytosol] + ximenic acid [cytosol]. (No2), encoded by ACOT2.
- 8.4175e-07 prot_Q86TX2 [extracellular] + pmet_HMR_0346 [cytosol] => CoA [cytosol] + H+ [cytosol] + ximenic acid [cytosol]. (No3), encoded by ACOT1.
- H2O + linolenoyl-CoA => pmet_HMR_0350 in the cytosol. (arm), encoded by ACOT7 or ACOT2 or ACOT1.
- 8.4175e-07 prot_O00154 [extracellular] + pmet_HMR_0350 [cytosol] => CoA [cytosol] + H+ [cytosol] + linolenate [cytosol]. (No1), encoded by ACOT7.
- 8.4175e-07 prot_P49753 [extracellular] + pmet_HMR_0350 [cytosol] => CoA [cytosol] + H+ [cytosol] + linolenate [cytosol]. (No2), encoded by ACOT2.
- 8.4175e-07 prot_Q86TX2 [extracellular] + pmet_HMR_0350 [cytosol] => CoA [cytosol] + H+ [cytosol] + linolenate [cytosol]. (No3), encoded by ACOT1.
- (6Z,9Z,12Z,15Z)-octadecatetraenoyl-CoA + H2O => pmet_HMR_0354 in the cytosol. (arm), encoded by ACOT7 or ACOT2 or ACOT1.
- 8.4175e-07 prot_O00154 [extracellular] + pmet_HMR_0354 [cytosol] => CoA [cytosol] + H+ [cytosol] + stearidonic acid [cytosol]. (No1), encoded by ACOT7.
- 8.4175e-07 prot_P49753 [extracellular] + pmet_HMR_0354 [cytosol] => CoA [cytosol] + H+ [cytosol] + stearidonic acid [cytosol]. (No2), encoded by ACOT2.
- 8.4175e-07 prot_Q86TX2 [extracellular] + pmet_HMR_0354 [cytosol] => CoA [cytosol] + H+ [cytosol] + stearidonic acid [cytosol]. (No3), encoded by ACOT1.
- (8Z,11Z,14Z,17Z)-eicosatetraenoyl-CoA + H2O => pmet_HMR_0358 in the cytosol. (arm), encoded by ACOT7 or ACOT2 or ACOT1.
- 8.4175e-07 prot_O00154 [extracellular] + pmet_HMR_0358 [cytosol] => CoA [cytosol] + H+ [cytosol] + omega-3-arachidonic acid [cytosol]. (No1), encoded by ACOT7.
- 8.4175e-07 prot_P49753 [extracellular] + pmet_HMR_0358 [cytosol] => CoA [cytosol] + H+ [cytosol] + omega-3-arachidonic acid [cytosol]. (No2), encoded by ACOT2.
- 8.4175e-07 prot_Q86TX2 [extracellular] + pmet_HMR_0358 [cytosol] => CoA [cytosol] + H+ [cytosol] + omega-3-arachidonic acid [cytosol]. (No3), encoded by ACOT1.
- (5Z,8Z,11Z,14Z,17Z)-eicosapentaenoyl-CoA + H2O => pmet_HMR_0362 in the cytosol. (arm), encoded by ACOT7 or ACOT2 or ACOT1.
- 8.4175e-07 prot_O00154 [extracellular] + pmet_HMR_0362 [cytosol] => CoA [cytosol] + EPA [cytosol] + H+ [cytosol]. (No1), encoded by ACOT7.
- 8.4175e-07 prot_P49753 [extracellular] + pmet_HMR_0362 [cytosol] => CoA [cytosol] + EPA [cytosol] + H+ [cytosol]. (No2), encoded by ACOT2.
- 8.4175e-07 prot_Q86TX2 [extracellular] + pmet_HMR_0362 [cytosol] => CoA [cytosol] + EPA [cytosol] + H+ [cytosol]. (No3), encoded by ACOT1.
- (7Z,10Z,13Z,16Z,19Z)-docosapentaenoyl-CoA + H2O => pmet_HMR_0366 in the cytosol. (arm), encoded by ACOT7 or ACOT2 or ACOT1.
- 8.4175e-07 prot_O00154 [extracellular] + pmet_HMR_0366 [cytosol] => CoA [cytosol] + DPA [cytosol] + H+ [cytosol]. (No1), encoded by ACOT7.
- 8.4175e-07 prot_P49753 [extracellular] + pmet_HMR_0366 [cytosol] => CoA [cytosol] + DPA [cytosol] + H+ [cytosol]. (No2), encoded by ACOT2.
- 8.4175e-07 prot_Q86TX2 [extracellular] + pmet_HMR_0366 [cytosol] => CoA [cytosol] + DPA [cytosol] + H+ [cytosol]. (No3), encoded by ACOT1.
- (9Z,12Z,15Z,18Z,21Z)-tetracosapentaenoyl-CoA + H2O => pmet_HMR_0370 in the cytosol. (arm), encoded by ACOT7 or ACOT2 or ACOT1.
- 8.4175e-07 prot_O00154 [extracellular] + pmet_HMR_0370 [cytosol] => (9Z,12Z,15Z,18Z,21Z)-TPA [cytosol] + CoA [cytosol] + H+ [cytosol]. (No1), encoded by ACOT7.
- 8.4175e-07 prot_P49753 [extracellular] + pmet_HMR_0370 [cytosol] => (9Z,12Z,15Z,18Z,21Z)-TPA [cytosol] + CoA [cytosol] + H+ [cytosol]. (No2), encoded by ACOT2.
- 8.4175e-07 prot_Q86TX2 [extracellular] + pmet_HMR_0370 [cytosol] => (9Z,12Z,15Z,18Z,21Z)-TPA [cytosol] + CoA [cytosol] + H+ [cytosol]. (No3), encoded by ACOT1.
- (6Z,9Z,12Z,15Z,18Z,21Z)-tetracosahexaenoyl-CoA + H2O => pmet_HMR_0374 in the cytosol. (arm), encoded by ACOT7 or ACOT2 or ACOT1.
- 8.4175e-07 prot_O00154 [extracellular] + pmet_HMR_0374 [cytosol] => (6Z,9Z,12Z,15Z,18Z,21Z)-THA [cytosol] + CoA [cytosol] + H+ [cytosol]. (No1), encoded by ACOT7.
- 8.4175e-07 prot_P49753 [extracellular] + pmet_HMR_0374 [cytosol] => (6Z,9Z,12Z,15Z,18Z,21Z)-THA [cytosol] + CoA [cytosol] + H+ [cytosol]. (No2), encoded by ACOT2.
- 8.4175e-07 prot_Q86TX2 [extracellular] + pmet_HMR_0374 [cytosol] => (6Z,9Z,12Z,15Z,18Z,21Z)-THA [cytosol] + CoA [cytosol] + H+ [cytosol]. (No3), encoded by ACOT1.
- (4Z,7Z,10Z,13Z,16Z,19Z)-docosahexaenoyl-CoA + H2O => pmet_HMR_0378 in the cytosol. (arm), encoded by ACOT7 or ACOT2 or ACOT1.
- 8.4175e-07 prot_O00154 [extracellular] + pmet_HMR_0378 [cytosol] => CoA [cytosol] + DHA [cytosol] + H+ [cytosol]. (No1), encoded by ACOT7.
- 8.4175e-07 prot_P49753 [extracellular] + pmet_HMR_0378 [cytosol] => CoA [cytosol] + DHA [cytosol] + H+ [cytosol]. (No2), encoded by ACOT2.
- 8.4175e-07 prot_Q86TX2 [extracellular] + pmet_HMR_0378 [cytosol] => CoA [cytosol] + DHA [cytosol] + H+ [cytosol]. (No3), encoded by ACOT1.
- (11Z,14Z,17Z)-eicosatrienoyl-CoA + H2O => pmet_HMR_0382 in the cytosol. (arm), encoded by ACOT7 or ACOT2 or ACOT1.
- 8.4175e-07 prot_O00154 [extracellular] + pmet_HMR_0382 [cytosol] => (11Z,14Z,17Z)-eicosatrienoic acid [cytosol] + CoA [cytosol] + H+ [cytosol]. (No1), encoded by ACOT7.
- 8.4175e-07 prot_P49753 [extracellular] + pmet_HMR_0382 [cytosol] => (11Z,14Z,17Z)-eicosatrienoic acid [cytosol] + CoA [cytosol] + H+ [cytosol]. (No2), encoded by ACOT2.
- 8.4175e-07 prot_Q86TX2 [extracellular] + pmet_HMR_0382 [cytosol] => (11Z,14Z,17Z)-eicosatrienoic acid [cytosol] + CoA [cytosol] + H+ [cytosol]. (No3), encoded by ACOT1.
- 13,16,19-docosatrienoyl-CoA + H2O => pmet_HMR_0386 in the cytosol. (arm), encoded by ACOT7 or ACOT2 or ACOT1.
- 8.4175e-07 prot_O00154 [extracellular] + pmet_HMR_0386 [cytosol] => 13,16,19-docosatrienoic acid [cytosol] + CoA [cytosol] + H+ [cytosol]. (No1), encoded by ACOT7.
- 8.4175e-07 prot_P49753 [extracellular] + pmet_HMR_0386 [cytosol] => 13,16,19-docosatrienoic acid [cytosol] + CoA [cytosol] + H+ [cytosol]. (No2), encoded by ACOT2.
- 8.4175e-07 prot_Q86TX2 [extracellular] + pmet_HMR_0386 [cytosol] => 13,16,19-docosatrienoic acid [cytosol] + CoA [cytosol] + H+ [cytosol]. (No3), encoded by ACOT1.
- 10,13,16,19-docosatetraenoyl-CoA + H2O => pmet_HMR_0390 in the cytosol. (arm), encoded by ACOT7 or ACOT2 or ACOT1.
- 8.4175e-07 prot_O00154 [extracellular] + pmet_HMR_0390 [cytosol] => 10,13,16,19-docosatetraenoic acid [cytosol] + CoA [cytosol] + H+ [cytosol]. (No1), encoded by ACOT7.
- 8.4175e-07 prot_P49753 [extracellular] + pmet_HMR_0390 [cytosol] => 10,13,16,19-docosatetraenoic acid [cytosol] + CoA [cytosol] + H+ [cytosol]. (No2), encoded by ACOT2.
- 8.4175e-07 prot_Q86TX2 [extracellular] + pmet_HMR_0390 [cytosol] => 10,13,16,19-docosatetraenoic acid [cytosol] + CoA [cytosol] + H+ [cytosol]. (No3), encoded by ACOT1.
- 12,15,18,21-tetracosatetraenoyl-CoA + H2O => pmet_HMR_0394 in the cytosol. (arm), encoded by ACOT7 or ACOT2 or ACOT1.
- 8.4175e-07 prot_O00154 [extracellular] + pmet_HMR_0394 [cytosol] => 12,15,18,21-tetracosatetraenoic acid [cytosol] + CoA [cytosol] + H+ [cytosol]. (No1), encoded by ACOT7.
- 8.4175e-07 prot_P49753 [extracellular] + pmet_HMR_0394 [cytosol] => 12,15,18,21-tetracosatetraenoic acid [cytosol] + CoA [cytosol] + H+ [cytosol]. (No2), encoded by ACOT2.
- 8.4175e-07 prot_Q86TX2 [extracellular] + pmet_HMR_0394 [cytosol] => 12,15,18,21-tetracosatetraenoic acid [cytosol] + CoA [cytosol] + H+ [cytosol]. (No3), encoded by ACOT1.
- H2O + linoleoyl-CoA => pmet_HMR_0398 in the cytosol. (arm), encoded by ACOT7 or ACOT2 or ACOT1.
- 8.4175e-07 prot_O00154 [extracellular] + pmet_HMR_0398 [cytosol] => CoA [cytosol] + H+ [cytosol] + linoleate [cytosol]. (No1), encoded by ACOT7.
- 8.4175e-07 prot_P49753 [extracellular] + pmet_HMR_0398 [cytosol] => CoA [cytosol] + H+ [cytosol] + linoleate [cytosol]. (No2), encoded by ACOT2.
- 8.4175e-07 prot_Q86TX2 [extracellular] + pmet_HMR_0398 [cytosol] => CoA [cytosol] + H+ [cytosol] + linoleate [cytosol]. (No3), encoded by ACOT1.
- gamma-linolenoyl-CoA + H2O => pmet_HMR_0402 in the cytosol. (arm), encoded by ACOT7 or ACOT2 or ACOT1.
- 8.4175e-07 prot_O00154 [extracellular] + pmet_HMR_0402 [cytosol] => CoA [cytosol] + gamma-linolenate [cytosol] + H+ [cytosol]. (No1), encoded by ACOT7.
- 8.4175e-07 prot_P49753 [extracellular] + pmet_HMR_0402 [cytosol] => CoA [cytosol] + gamma-linolenate [cytosol] + H+ [cytosol]. (No2), encoded by ACOT2.
- 8.4175e-07 prot_Q86TX2 [extracellular] + pmet_HMR_0402 [cytosol] => CoA [cytosol] + gamma-linolenate [cytosol] + H+ [cytosol]. (No3), encoded by ACOT1.
- dihomo-gamma-linolenoyl-CoA + H2O => pmet_HMR_0406 in the cytosol. (arm), encoded by ACOT7 or ACOT2 or ACOT1.
- 8.4175e-07 prot_O00154 [extracellular] + pmet_HMR_0406 [cytosol] => CoA [cytosol] + dihomo-gamma-linolenate [cytosol] + H+ [cytosol]. (No1), encoded by ACOT7.
- 8.4175e-07 prot_P49753 [extracellular] + pmet_HMR_0406 [cytosol] => CoA [cytosol] + dihomo-gamma-linolenate [cytosol] + H+ [cytosol]. (No2), encoded by ACOT2.
- 8.4175e-07 prot_Q86TX2 [extracellular] + pmet_HMR_0406 [cytosol] => CoA [cytosol] + dihomo-gamma-linolenate [cytosol] + H+ [cytosol]. (No3), encoded by ACOT1.
- arachidonyl-CoA + H2O => pmet_HMR_0410 in the cytosol. (arm), encoded by ACOT7 or ACOT2 or ACOT1.
- 8.4175e-07 prot_O00154 [extracellular] + pmet_HMR_0410 [cytosol] => arachidonate [cytosol] + CoA [cytosol] + H+ [cytosol]. (No1), encoded by ACOT7.
- 8.4175e-07 prot_P49753 [extracellular] + pmet_HMR_0410 [cytosol] => arachidonate [cytosol] + CoA [cytosol] + H+ [cytosol]. (No2), encoded by ACOT2.
- 8.4175e-07 prot_Q86TX2 [extracellular] + pmet_HMR_0410 [cytosol] => arachidonate [cytosol] + CoA [cytosol] + H+ [cytosol]. (No3), encoded by ACOT1.
- (7Z,10Z,13Z,16Z)-docosatetraenoyl-CoA + H2O => pmet_HMR_0414 in the cytosol. (arm), encoded by ACOT7 or ACOT2 or ACOT1.
- 8.4175e-07 prot_O00154 [extracellular] + pmet_HMR_0414 [cytosol] => adrenic acid [cytosol] + CoA [cytosol] + H+ [cytosol]. (No1), encoded by ACOT7.
- 8.4175e-07 prot_P49753 [extracellular] + pmet_HMR_0414 [cytosol] => adrenic acid [cytosol] + CoA [cytosol] + H+ [cytosol]. (No2), encoded by ACOT2.
- 8.4175e-07 prot_Q86TX2 [extracellular] + pmet_HMR_0414 [cytosol] => adrenic acid [cytosol] + CoA [cytosol] + H+ [cytosol]. (No3), encoded by ACOT1.
- (9Z,12Z,15Z,18Z)-tetracosatetraenoyl-CoA + H2O => pmet_HMR_0418 in the cytosol. (arm), encoded by ACOT7 or ACOT2 or ACOT1.
- 8.4175e-07 prot_O00154 [extracellular] + pmet_HMR_0418 [cytosol] => (9Z,12Z,15Z,18Z)-TTA [cytosol] + CoA [cytosol] + H+ [cytosol]. (No1), encoded by ACOT7.
- 8.4175e-07 prot_P49753 [extracellular] + pmet_HMR_0418 [cytosol] => (9Z,12Z,15Z,18Z)-TTA [cytosol] + CoA [cytosol] + H+ [cytosol]. (No2), encoded by ACOT2.
- 8.4175e-07 prot_Q86TX2 [extracellular] + pmet_HMR_0418 [cytosol] => (9Z,12Z,15Z,18Z)-TTA [cytosol] + CoA [cytosol] + H+ [cytosol]. (No3), encoded by ACOT1.
- (6Z,9Z,12Z,15Z,18Z)-tetracosapentaenoyl-CoA + H2O => pmet_HMR_0422 in the cytosol. (arm), encoded by ACOT7 or ACOT2 or ACOT1.
- 8.4175e-07 prot_O00154 [extracellular] + pmet_HMR_0422 [cytosol] => (6Z,9Z,12Z,15Z,18Z)-TPA [cytosol] + CoA [cytosol] + H+ [cytosol]. (No1), encoded by ACOT7.
- 8.4175e-07 prot_P49753 [extracellular] + pmet_HMR_0422 [cytosol] => (6Z,9Z,12Z,15Z,18Z)-TPA [cytosol] + CoA [cytosol] + H+ [cytosol]. (No2), encoded by ACOT2.
- 8.4175e-07 prot_Q86TX2 [extracellular] + pmet_HMR_0422 [cytosol] => (6Z,9Z,12Z,15Z,18Z)-TPA [cytosol] + CoA [cytosol] + H+ [cytosol]. (No3), encoded by ACOT1.
- (4Z,7Z,10Z,13Z,16Z)-docosapentaenoyl-CoA + H2O => pmet_HMR_0426 in the cytosol. (arm), encoded by ACOT7 or ACOT2 or ACOT1.
- 8.4175e-07 prot_O00154 [extracellular] + pmet_HMR_0426 [cytosol] => (4Z,7Z,10Z,13Z,16Z)-DPA [cytosol] + CoA [cytosol] + H+ [cytosol]. (No1), encoded by ACOT7.
- 8.4175e-07 prot_P49753 [extracellular] + pmet_HMR_0426 [cytosol] => (4Z,7Z,10Z,13Z,16Z)-DPA [cytosol] + CoA [cytosol] + H+ [cytosol]. (No2), encoded by ACOT2.
- 8.4175e-07 prot_Q86TX2 [extracellular] + pmet_HMR_0426 [cytosol] => (4Z,7Z,10Z,13Z,16Z)-DPA [cytosol] + CoA [cytosol] + H+ [cytosol]. (No3), encoded by ACOT1.
- (11Z,14Z)-eicosadienoyl-CoA + H2O => pmet_HMR_0430 in the cytosol. (arm), encoded by ACOT7 or ACOT2 or ACOT1.
- 8.4175e-07 prot_O00154 [extracellular] + pmet_HMR_0430 [cytosol] => (11Z,14Z)-eicosadienoic acid [cytosol] + CoA [cytosol] + H+ [cytosol]. (No1), encoded by ACOT7.
- 8.4175e-07 prot_P49753 [extracellular] + pmet_HMR_0430 [cytosol] => (11Z,14Z)-eicosadienoic acid [cytosol] + CoA [cytosol] + H+ [cytosol]. (No2), encoded by ACOT2.
- 8.4175e-07 prot_Q86TX2 [extracellular] + pmet_HMR_0430 [cytosol] => (11Z,14Z)-eicosadienoic acid [cytosol] + CoA [cytosol] + H+ [cytosol]. (No3), encoded by ACOT1.
- (13Z,16Z)-docosadienoyl-CoA + H2O => pmet_HMR_0434 in the cytosol. (arm), encoded by ACOT7 or ACOT2 or ACOT1.
- 8.4175e-07 prot_O00154 [extracellular] + pmet_HMR_0434 [cytosol] => (13Z,16Z)-docosadienoic acid [cytosol] + CoA [cytosol] + H+ [cytosol]. (No1), encoded by ACOT7.
- 8.4175e-07 prot_P49753 [extracellular] + pmet_HMR_0434 [cytosol] => (13Z,16Z)-docosadienoic acid [cytosol] + CoA [cytosol] + H+ [cytosol]. (No2), encoded by ACOT2.
- 8.4175e-07 prot_Q86TX2 [extracellular] + pmet_HMR_0434 [cytosol] => (13Z,16Z)-docosadienoic acid [cytosol] + CoA [cytosol] + H+ [cytosol]. (No3), encoded by ACOT1.
- 10,13,16-docosatrienoyl-CoA + H2O => pmet_HMR_0438 in the cytosol. (arm), encoded by ACOT7 or ACOT2 or ACOT1.
- 8.4175e-07 prot_O00154 [extracellular] + pmet_HMR_0438 [cytosol] => 10,13,16-docosatriynoic acid [cytosol] + CoA [cytosol] + H+ [cytosol]. (No1), encoded by ACOT7.
- 8.4175e-07 prot_P49753 [extracellular] + pmet_HMR_0438 [cytosol] => 10,13,16-docosatriynoic acid [cytosol] + CoA [cytosol] + H+ [cytosol]. (No2), encoded by ACOT2.
- 8.4175e-07 prot_Q86TX2 [extracellular] + pmet_HMR_0438 [cytosol] => 10,13,16-docosatriynoic acid [cytosol] + CoA [cytosol] + H+ [cytosol]. (No3), encoded by ACOT1.
- acetyl-CoA [peroxisome] + H2O [peroxisome] + 0.005144 prot_O14734 [extracellular] => acetate [peroxisome] + CoA [peroxisome] + H+ [peroxisome]. (No1), encoded by ACOT8.

Genes: ACOT7, ACOT2, ACOT9, ACOT1, ACOT8